One subsystem of 38293.0 (lanl/friendlyNets), a genome-scale metabolic model of Photobacterium damselae: 6 reactions and 8 genes.
The model file names no subsystems; reactions are grouped by the subsystem or pathway that their identifiers have in BiGG, VMH, KEGG or MetaCyc, so a group may be only a fragment of its pathway.

- CoA + 2-Oxobutyrate ⇌ Formate + Propionyl-CoA in the cytosol. propanoyl-CoA:formate C-propanoyltransferase (EC 2.3.1.-, 2.3.1.54), encoded by WP_065171648.1.
- Phosphate + Propionyl-CoA ⇌ Propionyl phosphate + CoA in the cytosol. propanoyl-CoA:phosphate propanoyltransferase (EC 2.3.1.-, 2.3.1.222, 2.3.1.8), encoded by WP_036764849.1.
- Glycerone-phosphate → Phosphate + 2-Oxopropanal in the cytosol. glycerone-phosphate phosphate-lyase (methylglyoxal-forming) (EC 4.2.3.3), encoded by WP_036763522.1.
- NADPH + H+ + 2-Oxopropanal ⇌ Acetol + NADP in the cytosol. aldose reductase (methylglyoxal) (EC 1.1.1.-), encoded by WP_154140795.1.
- Propionyladenylate + CoA → AMP + H+ + Propionyl-CoA in the cytosol. Propionyladenylate:CoA propionyltransferase (EC 6.2.1.1, 6.2.1.17), encoded by WP_154139709.1.
- Propanal + NADH + H+ ⇌ Optal + NAD in the cytosol. Propane-1,3-diol:NAD+ 1-oxidoreductase (EC 1.1.1.1, 1.1.1.202), encoded by WP_068968012.1 or WP_065170265.1 or WP_229519504.1.

Subsystem: Propanoate metabolism